Cardiolipin Biosynthesis CL(10:0/i-16:0/i-21:0/i-22:0) (SMP0181880, PW183572)

Organism: Homo sapiens
Category: Metabolite Pathway / Metabolic

Description:
Cardiolipin (CL) is an important component of the inner mitochondrial membrane where it constitutes about 20% of the total lipid composition. It is essential for the optimal function of numerous enzymes that are involved in mitochondrial energy metabolism (Wikipedia). Cardiolipin biosynthesis occurs mainly in the mitochondria, but there also exists an alternative synthesis route for CDP-diacylglycerol that takes place in the endoplasmic reticulum. This second route may supplement this pathway. All membrane-localized enzymes are coloured dark green in the image. First, dihydroxyacetone phosphate (or glycerone phosphate) from glycolysis is used by the cytosolic enzyme glycerol-3-phosphate dehydrogenase [NAD(+)] to synthesize sn-glycerol 3-phosphate. Second, the mitochondrial outer membrane enzyme glycerol-3-phosphate acyltransferase esterifies an acyl-group to the sn-1 position of sn-glycerol 3-phosphate to form 1-acyl-sn-glycerol 3-phosphate (lysophosphatidic acid or LPA). Third, the enzyme 1-acyl-sn-glycerol-3-phosphate acyltransferase converts LPA into phosphatidic acid (PA or 1,2-diacyl-sn-glycerol 3-phosphate) by esterifying an acyl-group to the sn-2 position of the glycerol backbone. PA is then transferred to the inner mitochondrial membrane to continue cardiolipin synthesis. Fourth, magnesium-dependent phosphatidate cytidylyltransferase catalyzes the conversion of PA into CDP-diacylglycerol. Fifth, CDP-diacylglycerol--glycerol-3-phosphate 3-phosphatidyltransferase synthesizes phosphatidylglycerophosphate (PGP). Sixth, phosphatidylglycerophosphatase and protein-tyrosine phosphatase dephosphorylates PGP to form phosphatidylglycerol (PG). Last, cardiolipin synthase catalyzes the synthesis of cardiolipin by transferring a phosphatidyl group from a second CDP-diacylglycerol to PG. It requires a divalent metal cation cofactor.

Reactions among these elements:
1. Dihydroxyacetone phosphate + NADH => Glycerol 3-phosphate + NAD; enzyme: Glycerol-3-phosphate dehydrogenase [NAD(+)], cytoplasmic (GPD1)
2. Decanoyl-CoA + Glycerol 3-phosphate => Coenzyme A + LysoPA(10:0/0:0); enzyme: Glycerol-3-phosphate acyltransferase (GPAM), glycerol-3-phosphate acyltransferase
3. LysoPA(10:0/0:0) + Isohexadecanoyl-CoA => Coenzyme A + PA(10:0/i-16:0); enzyme: 1-Acyl-sn-glycerol-3-phosphate acyltransferase epsilon

Proteins:
Glycerol-3-phosphate dehydrogenase [NAD(+)], cytoplasmic (GPD1, P21695); 1-Acyl-sn-glycerol-3-phosphate acyltransferase epsilon (AGPAT5, Q9NUQ2); Phosphatidate cytidylyltransferase 2 (CDS2, O95674); CDP-diacylglycerol--glycerol-3-phosphate 3-phosphatidyltransferase, mitochondrial (PGS1, Q32NB8); Phosphatidylglycerophosphatase and protein-tyrosine phosphatase 1 (PTPMT1, Q8WUK0); Cardiolipin synthase (CRLS1, Q9UJA2); Glycerol-3-phosphate acyltransferase

Genes in the diagram:
GPAM

Metabolites:
CDP-DG(i-21:0/i-22:0); Coenzyme A; Cytidine monophosphate; Cytidine triphosphate; Decanoyl-CoA; Dihydroxyacetone phosphate; Glycerol 3-phosphate; Hydrogen Ion; Isohexadecanoyl-CoA; LysoPA(10:0/0:0); NAD; NADH; PA(10:0/i-16:0); PG(16:0/16:0); Phosphate; Pyrophosphate; Water

References:
PMID 16678169, PMID 21173190, PMID 22409430, PMID 16460752, PMID 24549054, PMID 7772607, PMID 14702039, PMID 17974005